Valine, leucine, and isoleucine metabolism in Escherichia coli C 34666
Subsystem of AGORA2 Escherichia coli C 34666, a genome-scale metabolic model of Escherichia coli C 34666, version 2.01. It holds 33 reactions and 38 genes.

- 2 isobutyryl-CoA(4-) + O2 -> 2 2-Methylprop-2-enoyl-CoA + 2 H2O in the cytosol. acyl-CoA dehydrogenase (Isobutiryl-CoA) (EC 1.3.8.1), encoded by ECC34666_RS21840.
- L-leucine <-> (3R)-beta-Leucine in the cytosol. (2S)-alpha-Leucine 2,3-aminomutase, encoded by ECC34666_RS11060.
- (R)-2,3-Dihydroxy-3-methylbutanoate -> 3-methyl-2-oxobutanoate + H2O in the cytosol. dihydroxy-acid dehydratase (2,3-dihydroxy-3-methylbutanoate) (EC 4.2.1.9), encoded by 1116002.3.4810.peg.
- 3-Carboxy-3-hydroxy-4-methylpentanoate + CoA + H+ <-> 3-methyl-2-oxobutanoate + Acetyl-CoA + H2O in the cytosol. 3-methyl-2-oxobutanoate synthase (EC 2.3.3.13, 4.1.3.12), encoded by 1116002.3.672.peg.
- 2-Oxoglutarate + L-valine <-> 3-methyl-2-oxobutanoate + L-glutamate in the cytosol. Valine Transaminase (EC 2.6.1.42, 2.6.1.6), encoded by 1116002.3.4809_18.peg.
- Pyruvate + L-valine <-> 3-methyl-2-oxobutanoate + L-alanine in the cytosol. Valine-pyruvate aminotransferase, reversible (EC 2.6.1.66), encoded by 1116002.3.4601.peg.
- 2-Oxoglutarate + L-isoleucine <-> 3-methyl-2-oxopentanoate + L-glutamate in the cytosol. Isoleucine Transaminase (EC 2.6.1.42), encoded by 1116002.3.4809_18.peg.
- 3-methyl-2-oxopentanoate + CoA + NAD+ -> 2-methylbutanoyl-CoA(4-) + CO2 + NADH in the cytosol. 2-oxoisovalerate dehydrogenase (acylating; 3-methyl-2-oxopentanoate) (EC 1.2.1.25), no gene assigned.
- 2 2-methylbutanoyl-CoA(4-) + O2 -> 2 2-methylcrotonoyl-CoA(4-) + 2 H2O in the cytosol. (S)-2-methylbutanoyl-CoA:oxygen 2,3-oxidoreductase (EC 1.3.8.1), encoded by ECC34666_RS21840.
- 2-Oxoglutarate + L-leucine <-> 4-methyl-2-oxopentanoate + L-glutamate in the cytosol. Leucine Transaminase (EC 2.6.1.42, 2.6.1.6, 2.6.1.67), encoded by 1116002.3.4809_18.peg.
- 4-methyl-2-oxopentanoate + CoA + NAD+ <-> CO2 + Isovaleryl-CoA + NADH in the cytosol. 2-oxoisovalerate dehydrogenase (acylating; 4-methyl-2-oxopentaoate) (EC 1.2.1.25), no gene assigned.
- FAD + Isovaleryl-CoA <-> 3-methylbut-2-enoyl-CoA(4-) + FADH2 in the cytosol. 3-Methylbutanoyl-CoA:(acceptor) 2,3-oxidoreductase (EC 1.3.8.4), encoded by WP_001375943.1.
- 3-hydroxy-2-methylpropanoate + NAD+ -> 2-methyl-3-oxopropanoate + H+ + NADH in the cytosol. 3 hydroxyisobutyrate dehydrogenase (EC 1.1.1.31), encoded by ECC34666_RS03080 or ECC34666_RS10615.
- D-erythro-3-Methylmalate + NAD+ -> 2-Oxobutanoate + CO2 + NADH in the cytosol. (2R,3S)-3-methylmalate:NAD+ oxidoreductase, encoded by 1116002.3.671.peg.
- 2-Oxobutanoate + Hydroxy ethyl Thiamin diphosphate <-> (S)-2-Aceto-2-hydroxybutanoate + Thiamine diphosphate in the cytosol. (S)-2-Aceto-2-hydroxybutanoate pyruvate-lyase (carboxylating) (EC 2.2.1.6), encoded by 1116002.3.4711_7.peg or 1116002.3.4712_6.peg or 1116002.3.4807_6.peg or 1116002.3.4808_7.peg or 1116002.3.676_6.peg or 1116002.3.677_7.peg.
- (S)-2-Aceto-2-hydroxybutanoate <-> (R)-3-Hydroxy-3-methyl-2-oxopentanoate in the cytosol. (S)-2-Aceto-2-hydroxybutanoate isomerase (EC 1.1.1.86, 5.4.99.3), encoded by (WP_001356300.1 or ECC34666_RS03430) or (WP_001356300.1 or ECC34666_RS03430).
- (R)-2,3-Dihydroxy-3-methylpentanoate + NADP+ <-> (R)-3-Hydroxy-3-methyl-2-oxopentanoate + H+ + NADPH in the cytosol. (R)-2,3-Dihydroxy-3-methylpentanoate:NADP+ oxidoreductase (EC 1.1.1.86), encoded by (ECC34666_RS03430 or WP_001356300.1) or (ECC34666_RS03430 or WP_001356300.1).
- (S)-2-Aceto-2-hydroxybutanoate + H+ + NADPH <-> (R)-2,3-Dihydroxy-3-methylpentanoate + NADP+ in the cytosol. ketol-acid reductoisomerase (2-Acetolactate) (EC 1.1.1.86), encoded by 1116002.3.4813.peg.
- (R)-2,3-Dihydroxy-3-methylpentanoate -> 3-methyl-2-oxopentanoate + H2O in the cytosol. Dihydroxy-acid dehydratase (2,3-dihydroxy-3-methylpentanoate) (EC 4.2.1.9), encoded by 1116002.3.4810.peg.
- H+ + Pyruvate + Thiamine diphosphate -> CO2 + Hydroxy ethyl Thiamin diphosphate in the cytosol. pyruvatethiamin diphosphate acetaldehydetransferase (EC 2.2.1.6), encoded by ((ECC34666_RS03460 or ECC34666_RS22455 or ECC34666_RS03930) and (ECC34666_RS03455 or ECC34666_RS22450 or ECC34666_RS03935 or WP_001252744.1)) or ECC34666_RS22285 or WP_000168480.1.
- (S)-2-Acetolactate + Thiamine diphosphate <-> Hydroxy ethyl Thiamin diphosphate + Pyruvate in the cytosol. 2-Acetolactate pyruvate-lyase (carboxylating) (EC 2.2.1.6), encoded by 1116002.3.4711_7.peg or 1116002.3.4712_6.peg or 1116002.3.4807_6.peg or 1116002.3.4808_7.peg or 1116002.3.676_6.peg or 1116002.3.677_7.peg.
- H+ + 2 Pyruvate -> (S)-2-Acetolactate + CO2 in the cytosol. acetolactate synthase (EC 2.2.1.6), encoded by WP_000168480.1.
- (S)-2-Acetolactate <-> 2-Oxo-3-hydroxyisovalerate in the cytosol. (S)-2-Acetolactate isomerase (EC 5.4.99.3, 1.1.1.86), encoded by 1116002.3.4813.peg.
- (R)-2,3-Dihydroxy-3-methylbutanoate + NADP+ <-> 2-Oxo-3-hydroxyisovalerate + H+ + NADPH in the cytosol. ketol-acid reductoisomerase (2,3-dihydroxy-3-methylbutanoate) (EC 1.1.1.86), encoded by 1116002.3.4813.peg.
- (R)-2,3-Dihydroxy-3-methylbutanoate + NADP+ <-> (S)-2-Acetolactate + H+ + NADPH in the cytosol. ketol-acid reductoisomerase (2,3-dihydroxy-3-methylbutanoate) (EC 1.1.1.86), encoded by 1116002.3.4813.peg.
- S-Acetyldihydrolipoamide + Thiamine diphosphate -> Hydroxy ethyl Thiamin diphosphate + lipoamide in the cytosol. Lipoamide synthase (EC 1.2.4.1), encoded by ECC34666_RS22285.
- 3-Carboxy-2-hydroxy-4-methylpentanoate + NAD+ <-> 3-Carboxy-4-methyl-2-oxopentanoate + H+ + NADH in the cytosol. 3-isopropylmalate dehydrogenase (EC 1.1.1.85), encoded by 1116002.3.671.peg.
- 3-Carboxy-4-methyl-2-oxopentanoate + H+ -> 4-methyl-2-oxopentanoate + CO2 in the cytosol. 2-Oxo-4-methyl-3-carboxypentanoate decarboxylation (EC 1.1.1.85), no gene assigned.
- 3-Carboxy-2-hydroxy-4-methylpentanoate <-> 2-Isopropylmaleate + H2O in the cytosol. 3-isopropylmalate dehydratase (EC 4.2.1.33), encoded by 1116002.3.669_16.peg or 1116002.3.670_15.peg.
- 2-Isopropylmaleate + H2O <-> 3-Carboxy-3-hydroxy-4-methylpentanoate in the cytosol. 2-isopropylmalate hydratase (EC 4.2.1.33), encoded by 1116002.3.669_16.peg or 1116002.3.670_15.peg.
- 2-methylacetoacetyl-CoA(4-) + CoA -> Acetyl-CoA + Propanoyl-CoA in the cytosol. 2-Methylacetyl-CoA thiolase (EC 2.3.1.16), encoded by WP_000438729.1 or ECC34666_RS11275 or WP_000531917.1 or ECC34666_RS03085 or ECC34666_RS10610.
- H+ + (S)-methylmalonyl-CoA(5-) -> CO2 + Propanoyl-CoA in the cytosol. Methylmalonyl Coenzyme A Decarboxylase (EC 4.1.1.9), encoded by ECC34666_RS07845 or WP_000122080.1.
- L-erythro-3-Methylmalyl-CoA <-> H2O + H+ + Mesaconyl-CoA in the cytosol. (2R,3S)-2-methylmalyl-CoA hydro-lyase (2-methylfumaryl-CoA-forming), encoded by ECC34666_RS03080 or WP_003959052.1 or ECC34666_RS10615.

Genes: ECC34666_RS03430, WP_001356300.1, 1116002.3.672.peg, 1116002.3.4711_7.peg, 1116002.3.4712_6.peg, 1116002.3.4807_6.peg, 1116002.3.4808_7.peg, 1116002.3.676_6.peg, 1116002.3.677_7.peg, WP_000168480.1, ECC34666_RS03460, ECC34666_RS22455, ECC34666_RS03930, ECC34666_RS03455, ECC34666_RS22450, ECC34666_RS03935, WP_001252744.1, ECC34666_RS22285, ECC34666_RS21840, WP_001375943.1, 1116002.3.4813.peg, ECC34666_RS11060, 1116002.3.4810.peg, ECC34666_RS03080, ECC34666_RS10615, 1116002.3.4809_18.peg, 1116002.3.671.peg, 1116002.3.669_16.peg, 1116002.3.670_15.peg, WP_000438729.1, ECC34666_RS11275, WP_000531917.1, ECC34666_RS03085, ECC34666_RS10610, ECC34666_RS07845, WP_000122080.1, WP_003959052.1, 1116002.3.4601.peg